Aminosugar metabolism in Cellulomonas massiliensis JC225
Subsystem of AGORA2 Cellulomonas massiliensis JC225, a genome-scale metabolic model of Cellulomonas massiliensis JC225, version 2.01. It holds 12 reactions and 15 genes.

1. N-Acetylglucosamine-6-Phosphate Deacetylase (AGDC), EC 3.5.1.25
   N-acetyl-D-glucosamine 6-phosphate(2-) + Water => Acetate + D-Glucosamine 6-phosphate  (cytosol)
   Genes: HGCM_RS00105

2. Glucosamine-6-Phosphate Deaminase (G6PDA), EC 3.5.99.6
   D-Glucosamine 6-phosphate + Water => D-Fructose 6-phosphate + Ammonium  (cytosol)
   Genes: HGCM_RS15115 or HGCM_RS12655

3. Glutamine-Fructose-6-Phosphate Transaminase (GF6PTA), EC 2.6.1.16
   D-Fructose 6-phosphate + L-glutamine => D-Glucosamine 6-phosphate + L-glutamate  (cytosol)
   Genes: HGCM_RS08215

4. Hexosaminidase (AHEXASE3), EC 3.2.1.52
   N,N-diacetylchitobiose + Water <=> 2 N-acetyl-D-glucosamine  (cytosol)
   Genes: HGCM_RS01920 or HGCM_RS01305

5. N-Acetylglucosamine 2-Epimerase (ACGAM2E), EC 5.1.3.8
   N-acetyl-D-glucosamine <=> N-acetyl-D-mannosamine  (cytosol)
   Genes: HGCM_RS05230

6. N-acetylneuraminate synthase (ACNAMS), EC 2.5.1.56, 4.1.3.19
   N-acetyl-D-mannosamine + Water + Phosphoenolpyruvate => N-acetylneuraminate + hydrogenphosphate  (cytosol)
   Genes: HGCM_RS15755

7. CMP Sialic Acid Synthase (CMPSAS), EC 2.7.7.43
   N-acetylneuraminate + CTP => CMP-N-acetyl-beta-neuraminate(2-) + Diphosphate  (cytosol)
   Genes: HGCM_RS15760

8. UDP-N-Acetylglucosamine Diphosphorylase (UAGDP), EC 2.7.7.23
   N-Acetyl-D-glucosamine 1-phosphate + proton + UTP => Diphosphate + UDP-N-acetyl-alpha-D-glucosamine(2-)  (cytosol)
   Genes: HGCM_RS01155 and HGCM_RS01155

9. UDP-N-acetylglucosamine 2-epimerase (UAG2E), EC 5.1.3.14
   UDP-N-acetyl-alpha-D-glucosamine(2-) <=> UDP-N-acetyl-D-mannosamine  (cytosol)

10. beta-1,4-N-acetylmannosaminyltransferase (UACMAMAT), EC 2.4.1.187
   UDP-N-acetyl-D-mannosamine + Undecaprenyl diphospho N-acetyl-glucosamine <=> N-Acetyl-beta-D-mannosaminyl-1,4-N-acetyl-D- glucosaminyldiphosphoundecaprenol + proton + UDP  (cytosol)

11. UDP-N-Acetylglucosamine 4-Epimerase (UAG4E), EC 5.1.3.7
   UDP-N-acetyl-alpha-D-glucosamine(2-) <=> UDP-N-acetyl-D-galactosamine(2-)  (cytosol)
   Genes: HGCM_RS09245 or HGCM_RS03360 or HGCM_RS09605

12. UDP-N-acetylglucosamine 1-carboxyvinyltransferase (EC 2.5.1.7) (UAGCVT_r)
   Phosphoenolpyruvate + UDP-N-acetyl-alpha-D-glucosamine(2-) <=> hydrogenphosphate + UDP-N-acetyl-3-O-(1-carboxyvinyl)-D-glucosamine  (cytosol)
   Genes: HGCM_RS09975 or HGCM_RS08345